MCF7_ecModel_deletions_AcCoA (SysBioChalmers/EnzymeConstrained_humanModels): Acylglycerides metabolism
Organism: Homo sapiens
9 reactions and 17 genes.

- 1,2-diacylglycerol-LD-TAG pool + ATP => pmet_HMR_0604 in the cytosol. (arm), encoded by DGKA or DGKD or DGKH or DGKQ or DGKZ or DGKE.
- 1,2-diacylglycerol-LD-TAG pool + acyl-CoA-LD-TG3 pool => pmet_HMR_0605 in the cytosol. (arm), encoded by DGAT2 or DGAT1.
- 1,2-diacylglycerol-LD-TAG pool + H2O => pmet_HMR_0667 in the cytosol. (arm), encoded by PNPLA4 or DAGLA or DAGLB or CEL or PNPLA2.
- 1,2-diacylglycerol-LD-PE pool + H2O => pmet_HMR_0670 in the cytosol. (arm), encoded by PNPLA4 or DAGLA or DAGLB or CEL or PNPLA2.
- 1,2-diacylglycerol-LD-SM pool + H2O => pmet_HMR_0672 in the cytosol. (arm), encoded by PNPLA4 or DAGLA or DAGLB or CEL or PNPLA2.
- 1-acylglycerol-LD-TG1 pool + H2O => pmet_HMR_0679 in the cytosol. (arm), encoded by MGLL or ABHD12 or ABHD6.
- 1-acylglycerol-LD-PE pool + H2O => pmet_HMR_0681 in the cytosol. (arm), encoded by MGLL or ABHD12 or ABHD6.
- 1-acylglycerol-LD-SM pool + H2O => pmet_HMR_0684 in the cytosol. (arm), encoded by MGLL or ABHD12 or ABHD6.
- acyl-CoA-LD-TG2 pool [cytosol] + DHAP [cytosol] + 0.0881296 prot_O15228 [extracellular] => acylglycerone-phosphate [cytosol] + CoA [cytosol]. (No1), encoded by GNPAT.